O-glycan degradation in Enterococcus faecalis TX1341
Subsystem of AGORA2 Enterococcus faecalis TX1341, a genome-scale metabolic model of Enterococcus faecalis TX1341, version 2.01. It holds 5 reactions and 6 genes.

- CMP-N-acetyl-beta-neuraminate(2-) + ganglioside GM1 <-> CMP + GD1b + proton in the cytosol. GD1b synthase, encoded by HMPREF9517_RS10200.
- N-Acetyl-D-galactosaminyl-1,4-beta-N-acetylneuraminyl-2,3-alpha-D- galactosyl-1,4-beta-D-glucosylceramide + CMP-N-acetyl-beta-neuraminate(2-) <-> CMP + GD2 + proton in the cytosol. GD2 synthase, encoded by HMPREF9517_RS10200.
- CMP-N-acetyl-beta-neuraminate(2-) + GT1a <-> CMP + GQ1 + proton in the cytosol. GQ1 synthase, encoded by HMPREF9517_RS10200.
- CMP-N-acetyl-beta-neuraminate(2-) + N-acetylneuraminosyl-D-galactosyl-N-acetyl-D-galactosaminyl-(N-acetylneuraminosyl)-D-galactosyl-D-glucosylceramide dianion <-> CMP + GT1b + proton in the cytosol. GT1b synthase, encoded by HMPREF9517_RS10200.
- GT1b + Water -> N-acetylneuraminate + GD1b in the cytosol. Sialidase, Cytosol (Neu2), encoded by HMPREF9517_RS10015 or HMPREF9517_RS17030 or WP_002391620.1 or HMPREF9517_RS17055 or HMPREF9517_RS05680. MetaNetX MNXR85310.

Genes: HMPREF9517_RS10200, HMPREF9517_RS10015, HMPREF9517_RS17030, WP_002391620.1, HMPREF9517_RS17055, HMPREF9517_RS05680